One subsystem of Path2Models BMID000000141870, a genome-scale metabolic model of Bacillus cellulosilyticus (strain ATCC 21833 / DSM 2522 / FERM P-1141 / JCM 9156 / N-4): 12 reactions and 15 genes.
The model assigns no subsystems; reactions are grouped by the KEGG pathway of their KEGG reaction, so a group may be only a fragment of its pathway. Arrows are two-way because the pipeline did not curate directions.

1. 4-aminobutanal:NAD+ 1-oxidoreductase, EC 1.2.1.-, 1.2.1.19, 1.2.1.3
   H2O + 4-ammoniobutanal + NAD(+) <-> 2 H(+) + NADH(2-) + 4-aminobutanoate  (intracellular)
   Genes: Bcell_0784

2. 3-Oxopropanoate:NAD+ oxidoreductase (decarboxylating, CoA-acetylating), EC 1.2.1.-, 1.2.1.18, 1.2.1.27
   CoA + 3-oxopropanoate + NAD(+) <-> NADH(2-) + CO(2) + acetyl-CoA(4-)  (intracellular)
   Genes: Bcell_1317 or MetaCyc_GHTT_1382_MONOMER

3. 3-Oxopropanoate:NADP+ oxidoreductase (decarboxylating, CoA-acetylating), EC 1.2.1.-, 1.2.1.18
   CO(2) + acetyl-CoA(4-) + NADPH <-> CoA + 3-oxopropanoate + NADP(+)  (intracellular)
   Genes: Bcell_1317

4. beta-alanine:2-oxoglutarate aminotransferase, EC 2.6.1.19, 2.6.1.55
   3-oxopropanoate + L-glutamate <-> beta-alanine zwitterion + 2-oxoglutarate  (intracellular)
   Genes: Bcell_2834

5. (R)-Pantoate:beta-alanine ligase (AMP-forming), EC 6.3.2.1
   H(+) + diphosphate(3-) + AMP + (R)-pantothenate <-> beta-alanine zwitterion + ATP + (R)-pantoate  (intracellular)
   Genes: Bcell_1904 or MetaCyc_GHTT_1976_MONOMER

6. L-aspartate 1-carboxy-lyase (beta-alanine-forming), EC 4.1.1.11, 4.1.1.15
   H(+) + L-aspartate(1-) <-> CO(2) + beta-alanine zwitterion  (intracellular)
   Genes: Bcell_1905 or MetaCyc_GHTT_1977_MONOMER

7. 3-aminopropanal:NAD+ oxidoreductase, EC 1.2.1.-, 1.2.1.19, 1.2.1.3, 1.2.1.5, 1.2.1.8
   H2O + 3-ammoniopropanal + NAD(+) <-> 2 H(+) + NADH(2-) + beta-alanine zwitterion  (intracellular)
   Genes: Bcell_0784

8. L-Alanine:3-oxopropanoate aminotransferase, EC 2.6.1.18
   3-oxopropanoate + L-alanine zwitterion <-> beta-alanine zwitterion + pyruvate  (intracellular)
   Genes: Bcell_2834

9. N-Carbamoyl-beta-alanine amidohydrolase, EC 3.5.1.6
   2 H(+) + H2O + N-carbamoyl-beta-alaninate <-> CO(2) + beta-alanine zwitterion + NH4(+)  (intracellular)
   Genes: MetaCyc_GHTT_1376_MONOMER

10. 5,6-Dihydrouracil:NADP+ oxidoreductase, EC 1.3.1.1, 1.3.1.2
   H(+) + uracil + NADPH <-> NADP(+) + 5,6-dihydrouracil  (intracellular)
   Genes: MetaCyc_GHTT_1378_MONOMER

11. 5,6-Dihydrouracil amidohydrolase, EC 3.5.2.2
   H2O + 5,6-dihydrouracil <-> H(+) + N-carbamoyl-beta-alaninate  (intracellular)
   Genes: Bcell_1314 or MetaCyc_GHTT_1379_MONOMER or MetaCyc_GHTT_2482_MONOMER

12. S-adenosylmethioninamine:spermidine 3-aminopropyltransferase, EC 2.5.1.16, 2.5.1.22
   H(+) + 5'-S-methyl-5'-thioadenosine + spermine(4+) <-> spermidine(3+) + S-adenosylmethioninaminium  (intracellular)
   Genes: Bcell_4125 or MetaCyc_GHTT_4234_MONOMER

Genes: Bcell_1314, MetaCyc_GHTT_1379_MONOMER, MetaCyc_GHTT_2482_MONOMER, Bcell_0784, Bcell_4125, MetaCyc_GHTT_4234_MONOMER, Bcell_1317, MetaCyc_GHTT_1382_MONOMER, Bcell_2834, Bcell_1904, MetaCyc_GHTT_1976_MONOMER, Bcell_1905, MetaCyc_GHTT_1977_MONOMER, MetaCyc_GHTT_1378_MONOMER, MetaCyc_GHTT_1376_MONOMER

Subsystem: beta-Alanine metabolism